Eicosanoid metabolism in Mus musculus (part 1 of 2)
Subsystem of Mus musculus (SchroederLabWSU/ecMMU1868-TPS), a genome-scale metabolic model of Mus musculus. It holds 198 reactions and 38 genes.

1. Prostaglandin-Endoperoxide Synthase (HMR_1305_EXP_1)
   Arachidonate [endoplasmic_reticulum] + 2 Oxygen [endoplasmic_reticulum] + 0.00363418 prot_Q05769 [cytoplasm] → Prostaglandin-G2 [endoplasmic_reticulum]
   Genes: Ptgs2

2. Prostaglandin-Endoperoxide Synthase (HMR_1307_EXP_1)
   2 Prostaglandin-G2 [endoplasmic_reticulum] + 0.00363418 prot_Q05769 [cytoplasm] → Oxygen [endoplasmic_reticulum] + 2 Prostaglandin H2 [endoplasmic_reticulum]
   Genes: Ptgs2

3. Prostaglandin-H2 D-isomerase [Precursor] (PGDIr_EXP_1), EC 5.3.99.2
   Prostaglandin H2 [endoplasmic_reticulum] + 2.21654 prot_O09114 [cytoplasm] → Prostaglandin D2 [endoplasmic_reticulum]
   Genes: Ptgds

4. Prostaglandin-H2 D-isomerase [Precursor] (reversible) (PGDIr_REV_EXP_1), EC 5.3.99.2
   Prostaglandin D2 [endoplasmic_reticulum] + 6.15965 prot_O09114 [cytoplasm] → Prostaglandin H2 [endoplasmic_reticulum]
   Genes: Ptgds

5. Prostaglandin-H2 D-isomerase [Precursor] (PGDIr_EXP_2), EC 5.3.99.2
   Prostaglandin H2 [endoplasmic_reticulum] + 2.44392 prot_Q9JHF7 [cytoplasm] → Prostaglandin D2 [endoplasmic_reticulum]
   Genes: Hpgds

6. Prostaglandin-H2 D-isomerase [Precursor] (reversible) (PGDIr_REV_EXP_2), EC 5.3.99.2
   Prostaglandin D2 [endoplasmic_reticulum] + 0.00282237 prot_Q9JHF7 [cytoplasm] → Prostaglandin H2 [endoplasmic_reticulum]
   Genes: Hpgds

7. Prostaglandin E synthase (PGESr_EXP_1), EC 5.3.99.3
   Prostaglandin H2 [endoplasmic_reticulum] + 0.00289291 prot_A0A0A6YWP8 [cytoplasm] → Prostaglandin E2 [endoplasmic_reticulum]
   Genes: Ptges2

8. Prostaglandin E synthase (reversible) (PGESr_REV_EXP_1), EC 5.3.99.3
   Prostaglandin E2 [endoplasmic_reticulum] + 0.00570466 prot_A0A0A6YWP8 [cytoplasm] → Prostaglandin H2 [endoplasmic_reticulum]
   Genes: Ptges2

9. Prostaglandin E synthase (PGESr_EXP_2), EC 5.3.99.3
   Prostaglandin H2 [endoplasmic_reticulum] + 0.0963278 prot_Q3UDM3 [cytoplasm] → Prostaglandin E2 [endoplasmic_reticulum]
   Genes: Ptges

10. Prostaglandin E synthase (reversible) (PGESr_REV_EXP_2), EC 5.3.99.3
   Prostaglandin E2 [endoplasmic_reticulum] + 0.00210691 prot_Q3UDM3 [cytoplasm] → Prostaglandin H2 [endoplasmic_reticulum]
   Genes: Ptges

11. Prostaglandin I2 synthase (PGISr), EC 5.3.99.4
   Prostaglandin H2 [endoplasmic_reticulum] + 6.46791 prot_O35074 [cytoplasm] → Prostaglandin I2 [endoplasmic_reticulum]
   Genes: Ptgis

12. Prostaglandin I2 synthase (reversible) (PGISr_REV), EC 5.3.99.4
   Prostaglandin I2 [endoplasmic_reticulum] + 0.597977 prot_O35074 [cytoplasm] → Prostaglandin H2 [endoplasmic_reticulum]
   Genes: Ptgis

13. Thromboxane-A synthase (TXASr), EC 5.3.99.5
   Prostaglandin H2 [endoplasmic_reticulum] + 1561.01 prot_F6SG79 [cytoplasm] → Thromboxane A2 [endoplasmic_reticulum]
   Genes: Tbxas1

14. HMR 1315 (HMR_1315)
   H2O [endoplasmic_reticulum] + 0.910841 prot_standard [cytoplasm] + Thromboxane A2 [endoplasmic_reticulum] → 9S,11,15S-Trihydroxy-Thromboxa-5Z,13E-Dien-1-Oic Acid [endoplasmic_reticulum]

15. HMR 1315 (reversible) (HMR_1315_REV)
   9S,11,15S-Trihydroxy-Thromboxa-5Z,13E-Dien-1-Oic Acid [endoplasmic_reticulum] + 0.910841 prot_standard [cytoplasm] → H2O [endoplasmic_reticulum] + Thromboxane A2 [endoplasmic_reticulum]

16. RE2958 (RE2958C)
   H2O [endoplasmic_reticulum] + Prostaglandin I2 [endoplasmic_reticulum] + 0.910841 prot_standard [cytoplasm] → 6-Oxo-Prostaglandin F1Alpha [endoplasmic_reticulum]

17. RE2958 (reversible) (RE2958C_REV)
   6-Oxo-Prostaglandin F1Alpha [endoplasmic_reticulum] + 0.910841 prot_standard [cytoplasm] → H2O [endoplasmic_reticulum] + Prostaglandin I2 [endoplasmic_reticulum]

18. RE2079 (RE2079R)
   Prostaglandin D2 [endoplasmic_reticulum] + 0.910841 prot_standard [cytoplasm] → Prostaglandin J2 [endoplasmic_reticulum] + H2O [endoplasmic_reticulum]

19. RE2079 (reversible) (RE2079R_REV)
   Prostaglandin J2 [endoplasmic_reticulum] + H2O [endoplasmic_reticulum] + 0.910841 prot_standard [cytoplasm] → Prostaglandin D2 [endoplasmic_reticulum]

20. RE3524 (RE3524R)
   Prostaglandin D2 [endoplasmic_reticulum] + 0.910841 prot_standard [cytoplasm] → Delta12-Prostaglandin J2 [endoplasmic_reticulum] + H2O [endoplasmic_reticulum]

21. RE3421 (reversible) (RE3421R_REV)
   Delta12-Prostaglandin J2 [endoplasmic_reticulum] + 0.910841 prot_standard [cytoplasm] → Prostaglandin J2 [endoplasmic_reticulum]

22. RE3421 (RE3421R)
   Prostaglandin J2 [endoplasmic_reticulum] + 0.910841 prot_standard [cytoplasm] → Delta12-Prostaglandin J2 [endoplasmic_reticulum]

23. RE3524 (reversible) (RE3524R_REV)
   Delta12-Prostaglandin J2 [endoplasmic_reticulum] + H2O [endoplasmic_reticulum] + 0.910841 prot_standard [cytoplasm] → Prostaglandin D2 [endoplasmic_reticulum]

24. Prostaglandin-Endoperoxide Synthase (HMR_1307_EXP_2)
   2 Prostaglandin-G2 [endoplasmic_reticulum] + 0.0036357 prot_P22437 [cytoplasm] → Oxygen [endoplasmic_reticulum] + 2 Prostaglandin H2 [endoplasmic_reticulum]
   Genes: Ptgs1

25. Prostaglandin-Endoperoxide Synthase (HMR_1305_EXP_2)
   Arachidonate [endoplasmic_reticulum] + 2 Oxygen [endoplasmic_reticulum] + 0.0036357 prot_P22437 [cytoplasm] → Prostaglandin-G2 [endoplasmic_reticulum]
   Genes: Ptgs1

26. Arachidonate 15-Lipoxygenase (HMR_1388_EXP_1)
   Dihomo-Gamma-Linolenate + Oxygen + 0.887344 prot_A2CF88 → 15-Hydroperoxyeicosa-8Z,11Z,13E-Trienoate  (cytoplasm)
   Genes: Alox15

27. RE3570 (RE3570C)
   15-Hydroperoxyeicosa-8Z,11Z,13E-Trienoate + 0.910841 prot_standard → 15-Hydroxy-(8Z,11Z,13E)-Eicosatrienoate + H2O  (cytoplasm)

28. RE3570 (reversible) (RE3570C_REV)
   15-Hydroxy-(8Z,11Z,13E)-Eicosatrienoate + H2O + 0.910841 prot_standard → 15-Hydroperoxyeicosa-8Z,11Z,13E-Trienoate  (cytoplasm)

29. Arachidonate 15-Lipoxygenase (HMR_1388_EXP_2)
   Dihomo-Gamma-Linolenate + Oxygen + 1.98947 prot_B1ASX6 → 15-Hydroperoxyeicosa-8Z,11Z,13E-Trienoate  (cytoplasm)
   Genes: Alox8

30. Prostaglandin-Endoperoxide Synthase (HMR_1390_EXP_1)
   Dihomo-Gamma-Linolenate + 2 Oxygen + 0.00363418 prot_Q05769 → Prostaglandin G1  (cytoplasm)
   Genes: Ptgs2

31. Prostaglandin-Endoperoxide Synthase (HMR_1390_EXP_2)
   Dihomo-Gamma-Linolenate + 2 Oxygen + 0.0036357 prot_P22437 → Prostaglandin G1  (cytoplasm)
   Genes: Ptgs1

32. Leukotriene C4 synthase (LTC4Sr_EXP_1), EC 4.4.1.20
   Reduced Glutathione [endoplasmic_reticulum] + Leukotriene A4 [endoplasmic_reticulum] + 0.0484688 prot_A0A1Y7VLL2 [cytoplasm] → Leukotriene C4 [endoplasmic_reticulum]
   Genes: Ltc4s

33. Gamma-glutamyltransferase 5 (GGT5r), EC 3.4.19.14
   H2O [endoplasmic_reticulum] + Leukotriene C4 [endoplasmic_reticulum] + 0.00155933 prot_A0A087WNR3 [cytoplasm] → L-Glutamate [endoplasmic_reticulum] + Leukotriene D4 [endoplasmic_reticulum]
   Genes: Ggt5

34. Gamma-glutamyltransferase 5 (reversible) (GGT5r_REV), EC 3.4.19.14
   L-Glutamate [endoplasmic_reticulum] + Leukotriene D4 [endoplasmic_reticulum] + 0.00155933 prot_A0A087WNR3 [cytoplasm] → H2O [endoplasmic_reticulum] + Leukotriene C4 [endoplasmic_reticulum]
   Genes: Ggt5

35. Leukotriene C4 synthase (LTC4Sr_EXP_2), EC 4.4.1.20
   Reduced Glutathione [endoplasmic_reticulum] + Leukotriene A4 [endoplasmic_reticulum] + 0.058155 prot_Q9CPU4 [cytoplasm] → Leukotriene C4 [endoplasmic_reticulum]
   Genes: Mgst3

36. Leukotriene C4 synthase (LTC4Sr_EXP_3), EC 4.4.1.20
   Reduced Glutathione [endoplasmic_reticulum] + Leukotriene A4 [endoplasmic_reticulum] + 0.0316392 prot_A0A0A6YWX7 [cytoplasm] → Leukotriene C4 [endoplasmic_reticulum]
   Genes: Mgst2

37. Cytochrome P450 4B1 (P4504B1r)
   Arachidonate [endoplasmic_reticulum] + H+ [endoplasmic_reticulum] + NADPH [endoplasmic_reticulum] + Oxygen [endoplasmic_reticulum] + 7.25081 prot_P33267 [cytoplasm] → 12 Hydroxy Arachidonic Acid [endoplasmic_reticulum] + H2O [endoplasmic_reticulum] + NADP+ [endoplasmic_reticulum]
   Genes: Cyp2f2

38. Cytochrome p450 4F12/4F2 (P4504F121r)
   Arachidonate [endoplasmic_reticulum] + H+ [endoplasmic_reticulum] + NADPH [endoplasmic_reticulum] + Oxygen [endoplasmic_reticulum] + 0.105531 prot_A0A3Q4EC89 [cytoplasm] → H2O [endoplasmic_reticulum] + NADP+ [endoplasmic_reticulum] + W-Hydroxyl Arachidonic Acid [endoplasmic_reticulum]
   Genes: Cyp4f14

39. Cytochrome p450 4F12/4F2 (P4504F122r_EXP_1)
   H+ [endoplasmic_reticulum] + Leukotriene B4 [endoplasmic_reticulum] + NADPH [endoplasmic_reticulum] + Oxygen [endoplasmic_reticulum] + 14.641 prot_Q99N19 [cytoplasm] → H2O [endoplasmic_reticulum] + W-Hydroxyl Leukotriene B4 [endoplasmic_reticulum] + NADP+ [endoplasmic_reticulum]
   Genes: Cyp4f13

40. Cytochrome p450 leukotriene B4 (P450LTB4r)
   W-Hydroxyl Leukotriene B4 [endoplasmic_reticulum] + NADPH [endoplasmic_reticulum] + 1.5 Oxygen [endoplasmic_reticulum] + 0.910841 prot_standard [cytoplasm] → 2 H2O [endoplasmic_reticulum] + W-Carboxy Leukotriene B4 [endoplasmic_reticulum] + NADP+ [endoplasmic_reticulum]

41. Aldehyde Dehydrogenase (NAD+) (reversible) (RE3012R_REV_EXP_1)
   2 H+ [endoplasmic_reticulum] + W-Carboxy Leukotriene B4 [endoplasmic_reticulum] + NADH [endoplasmic_reticulum] + 1.77069 prot_B1ATI0 [cytoplasm] → 20-Oxo-Leukotriene B4 [endoplasmic_reticulum] + H2O [endoplasmic_reticulum] + NAD+ [endoplasmic_reticulum]
   Genes: Aldh3a2

42. Alcohol Dehydrogenase (reversible) (RE3011R_REV)
   20-Oxo-Leukotriene B4 [endoplasmic_reticulum] + H+ [endoplasmic_reticulum] + NADH [endoplasmic_reticulum] + 0.910841 prot_standard [cytoplasm] → W-Hydroxyl Leukotriene B4 [endoplasmic_reticulum] + NAD+ [endoplasmic_reticulum]

43. Alcohol Dehydrogenase (RE3011R)
   W-Hydroxyl Leukotriene B4 [endoplasmic_reticulum] + NAD+ [endoplasmic_reticulum] + 0.910841 prot_standard [cytoplasm] → 20-Oxo-Leukotriene B4 [endoplasmic_reticulum] + H+ [endoplasmic_reticulum] + NADH [endoplasmic_reticulum]

44. Aldehyde Dehydrogenase (NAD+) (RE3012R_EXP_1)
   20-Oxo-Leukotriene B4 [endoplasmic_reticulum] + H2O [endoplasmic_reticulum] + NAD+ [endoplasmic_reticulum] + 1.85351 prot_B1ATI0 [cytoplasm] → 2 H+ [endoplasmic_reticulum] + W-Carboxy Leukotriene B4 [endoplasmic_reticulum] + NADH [endoplasmic_reticulum]
   Genes: Aldh3a2

45. Aldehyde Dehydrogenase (NAD+) (reversible) (RE3012R_REV_EXP_2)
   2 H+ [endoplasmic_reticulum] + W-Carboxy Leukotriene B4 [endoplasmic_reticulum] + NADH [endoplasmic_reticulum] + 1.51236 prot_B7ZN13 [cytoplasm] → 20-Oxo-Leukotriene B4 [endoplasmic_reticulum] + H2O [endoplasmic_reticulum] + NAD+ [endoplasmic_reticulum]
   Genes: Aldh3a1

46. Aldehyde Dehydrogenase (NAD+) (RE3012R_EXP_2)
   20-Oxo-Leukotriene B4 [endoplasmic_reticulum] + H2O [endoplasmic_reticulum] + NAD+ [endoplasmic_reticulum] + 0.140444 prot_B7ZN13 [cytoplasm] → 2 H+ [endoplasmic_reticulum] + W-Carboxy Leukotriene B4 [endoplasmic_reticulum] + NADH [endoplasmic_reticulum]
   Genes: Aldh3a1

47. RE3016 (RE3016R)
   H2O [endoplasmic_reticulum] + H+ [endoplasmic_reticulum] + W-Carboxy Leukotriene B4 [endoplasmic_reticulum] + 0.910841 prot_standard [cytoplasm] → 20-Trihydroxy-Leukotriene-B4 [endoplasmic_reticulum]

48. RE3016 (reversible) (RE3016R_REV)
   20-Trihydroxy-Leukotriene-B4 [endoplasmic_reticulum] + 0.910841 prot_standard [cytoplasm] → H2O [endoplasmic_reticulum] + H+ [endoplasmic_reticulum] + W-Carboxy Leukotriene B4 [endoplasmic_reticulum]

49. RE3017 (RE3017R)
   20-Oxo-Leukotriene B4 [endoplasmic_reticulum] + H2O [endoplasmic_reticulum] + 0.910841 prot_standard [cytoplasm] → 20-Dihydroxyleukotriene B4 [endoplasmic_reticulum]

50. Leukotriene-B4 20-Monooxygenase (RE3015R_EXP_1)
   20-Dihydroxyleukotriene B4 [endoplasmic_reticulum] + H+ [endoplasmic_reticulum] + NADPH [endoplasmic_reticulum] + Oxygen [endoplasmic_reticulum] + 86.0407 prot_Q99N16 [cytoplasm] → 20-Trihydroxy-Leukotriene-B4 [endoplasmic_reticulum] + H2O [endoplasmic_reticulum] + NADP+ [endoplasmic_reticulum]
   Genes: Cyp4f18

51. Leukotriene-B4 20-Monooxygenase (RE3015R_EXP_2)
   20-Dihydroxyleukotriene B4 [endoplasmic_reticulum] + H+ [endoplasmic_reticulum] + NADPH [endoplasmic_reticulum] + Oxygen [endoplasmic_reticulum] + 20.1571 prot_Q99N19 [cytoplasm] → 20-Trihydroxy-Leukotriene-B4 [endoplasmic_reticulum] + H2O [endoplasmic_reticulum] + NADP+ [endoplasmic_reticulum]
   Genes: Cyp4f13

52. Leukotriene-B4 20-Monooxygenase (RE3015R_EXP_3)
   20-Dihydroxyleukotriene B4 [endoplasmic_reticulum] + H+ [endoplasmic_reticulum] + NADPH [endoplasmic_reticulum] + Oxygen [endoplasmic_reticulum] + 0.00156207 prot_A0A494BAE0 [cytoplasm] → 20-Trihydroxy-Leukotriene-B4 [endoplasmic_reticulum] + H2O [endoplasmic_reticulum] + NADP+ [endoplasmic_reticulum]
   Genes: Cyp4f39

53. RE3017 (reversible) (RE3017R_REV)
   20-Dihydroxyleukotriene B4 [endoplasmic_reticulum] + 0.910841 prot_standard [cytoplasm] → 20-Oxo-Leukotriene B4 [endoplasmic_reticulum] + H2O [endoplasmic_reticulum]

54. Leukotriene-B4 20-Monooxygenase (RE3014R_EXP_1)
   H+ [endoplasmic_reticulum] + W-Hydroxyl Leukotriene B4 [endoplasmic_reticulum] + NADPH [endoplasmic_reticulum] + Oxygen [endoplasmic_reticulum] + 86.0407 prot_Q99N16 [cytoplasm] → 20-Dihydroxyleukotriene B4 [endoplasmic_reticulum] + H2O [endoplasmic_reticulum] + NADP+ [endoplasmic_reticulum]
   Genes: Cyp4f18

55. Leukotriene-B4 20-Monooxygenase (RE3014R_EXP_2)
   H+ [endoplasmic_reticulum] + W-Hydroxyl Leukotriene B4 [endoplasmic_reticulum] + NADPH [endoplasmic_reticulum] + Oxygen [endoplasmic_reticulum] + 38.9534 prot_Q99N19 [cytoplasm] → 20-Dihydroxyleukotriene B4 [endoplasmic_reticulum] + H2O [endoplasmic_reticulum] + NADP+ [endoplasmic_reticulum]
   Genes: Cyp4f13

56. Leukotriene-B4 20-Monooxygenase (RE3014R_EXP_3)
   H+ [endoplasmic_reticulum] + W-Hydroxyl Leukotriene B4 [endoplasmic_reticulum] + NADPH [endoplasmic_reticulum] + Oxygen [endoplasmic_reticulum] + 0.00562005 prot_A0A494BAE0 [cytoplasm] → 20-Dihydroxyleukotriene B4 [endoplasmic_reticulum] + H2O [endoplasmic_reticulum] + NADP+ [endoplasmic_reticulum]
   Genes: Cyp4f39

57. Cytochrome p450 4F12/4F2 (P4504F122r_EXP_2)
   H+ [endoplasmic_reticulum] + Leukotriene B4 [endoplasmic_reticulum] + NADPH [endoplasmic_reticulum] + Oxygen [endoplasmic_reticulum] + 70.4665 prot_Q99N16 [cytoplasm] → H2O [endoplasmic_reticulum] + W-Hydroxyl Leukotriene B4 [endoplasmic_reticulum] + NADP+ [endoplasmic_reticulum]
   Genes: Cyp4f18

58. Cytochrome p450 4F12/4F2 (P4504F122r_EXP_3)
   H+ [endoplasmic_reticulum] + Leukotriene B4 [endoplasmic_reticulum] + NADPH [endoplasmic_reticulum] + Oxygen [endoplasmic_reticulum] + 0.0780493 prot_A0A3Q4EC89 [cytoplasm] → H2O [endoplasmic_reticulum] + W-Hydroxyl Leukotriene B4 [endoplasmic_reticulum] + NADP+ [endoplasmic_reticulum]
   Genes: Cyp4f14

59. Cytochrome p450 4F8 (P4504F81r)
   Arachidonate [endoplasmic_reticulum] + H+ [endoplasmic_reticulum] + NADPH [endoplasmic_reticulum] + Oxygen [endoplasmic_reticulum] + 11.7409 prot_Q8VCA4 [cytoplasm] → 18 Hydroxy Arachidonic Acid [endoplasmic_reticulum] + H2O [endoplasmic_reticulum] + NADP+ [endoplasmic_reticulum]
   Genes: Cyp4f15

60. Prostaglandin G/H synthase (PGSr_EXP_1)
   Arachidonate [endoplasmic_reticulum] + H+ [endoplasmic_reticulum] + NADPH [endoplasmic_reticulum] + 2 Oxygen [endoplasmic_reticulum] + 0.00363418 prot_Q05769 [cytoplasm] → H2O [endoplasmic_reticulum] + NADP+ [endoplasmic_reticulum] + Prostaglandin H2 [endoplasmic_reticulum]
   Genes: Ptgs2

61. Prostaglandin G/H synthase (PGSr_EXP_2)
   Arachidonate [endoplasmic_reticulum] + H+ [endoplasmic_reticulum] + NADPH [endoplasmic_reticulum] + 2 Oxygen [endoplasmic_reticulum] + 0.0036357 prot_P22437 [cytoplasm] → H2O [endoplasmic_reticulum] + NADP+ [endoplasmic_reticulum] + Prostaglandin H2 [endoplasmic_reticulum]
   Genes: Ptgs1

62. Arachidonate 5-Lipoxygenase (RE3485C)
   Oxygen + 0.910841 prot_standard + Timnodonic Acid C20:5, N-3 → 5-Hydroperoxy-Epa  (cytoplasm)

63. RE3486 (RE3486C)
   5-Hydroperoxy-Epa + 0.910841 prot_standard → Leukotriene A5 + H2O  (cytoplasm)

64. RE3486 (reversible) (RE3486C_REV)
   Leukotriene A5 + H2O + 0.910841 prot_standard → 5-Hydroperoxy-Epa  (cytoplasm)

65. RE3493 (RE3493C)
   5-Hydroperoxy-Epa + 0.910841 prot_standard → (+-)-5-Hydroxy-6E,8Z,11Z,14Z,17Z-Eicosapentaenoic Acid + H2O  (cytoplasm)

66. RE3493 (reversible) (RE3493C_REV)
   (+-)-5-Hydroxy-6E,8Z,11Z,14Z,17Z-Eicosapentaenoic Acid + H2O + 0.910841 prot_standard → 5-Hydroperoxy-Epa  (cytoplasm)

67. Leukotriene-A4 Hydrolase (RE3491C)
   Leukotriene A5 + H2O + 0.910841 prot_standard → Leukotriene B5  (cytoplasm)

68. Leukotriene-A4 Hydrolase (reversible) (RE3491C_REV)
   Leukotriene B5 + 0.910841 prot_standard → Leukotriene A5 + H2O  (cytoplasm)

69. Prostaglandin-Endoperoxide Synthase (RE3488C)
   Oxygen + 0.910841 prot_standard + Timnodonic Acid C20:5, N-3 → 15(S)-Hydroperoxy-Epe  (cytoplasm)

70. Prostaglandin-Endoperoxide Synthase (RE3488R_EXP_1)
   Oxygen [endoplasmic_reticulum] + 0.0036357 prot_P22437 [cytoplasm] + Timnodonic Acid C20:5, N-3 [endoplasmic_reticulum] → 15(S)-Hydroperoxy-Epe [endoplasmic_reticulum]
   Genes: Ptgs1

71. Prostaglandin-Endoperoxide Synthase (RE3488R_EXP_2)
   Oxygen [endoplasmic_reticulum] + 0.00363418 prot_Q05769 [cytoplasm] + Timnodonic Acid C20:5, N-3 [endoplasmic_reticulum] → 15(S)-Hydroperoxy-Epe [endoplasmic_reticulum]
   Genes: Ptgs2

72. Formation of 15-Keto-Prostaglandin F2A (15KPROSTGF2c)
   NAD+ + Prostaglandin F2Alpha + 0.162117 prot_Q8VCC1 → 15-Keto-Prostaglandin F2A + H+ + NADH  (cytoplasm)
   Genes: Hpgd

73. Formation of 15-Keto-Prostaglandin F2A (reversible) (15KPROSTGF2c_REV)
   15-Keto-Prostaglandin F2A + H+ + NADH + 0.162117 prot_Q8VCC1 → NAD+ + Prostaglandin F2Alpha  (cytoplasm)
   Genes: Hpgd

74. HMR 1325 (HMR_1325)
   NAD+ + Prostaglandin F2Alpha + 1.34116 prot_Q8K023 → H+ + NADH + Prostaglandin H2  (cytoplasm)
   Genes: Akr1c18

75. Prostaglandin-H2 D-isomerase [Precursor] (PGDI_EXP_1), EC 5.3.99.2
   Prostaglandin H2 + 2.21654 prot_O09114 → Prostaglandin D2  (cytoplasm)
   Genes: Ptgds

76. (5Z, 13E)- (15S)-9Alpha, 11Alpha, 15-Trihydroxyprosta-5, 13-Dienoate:NADP+ 11-Oxidoreductase (HMR_1329)
   H+ + NADPH + Prostaglandin D2 + 1.34116 prot_Q8K023 → NADP+ + Prostaglandin F2Alpha  (cytoplasm)
   Genes: Akr1c18

77. (5Z, 13E)- (15S)-9Alpha, 11Alpha, 15-Trihydroxyprosta-5, 13-Dienoate:NADP+ 11-Oxidoreductase (reversible) (HMR_1329_REV)
   NADP+ + Prostaglandin F2Alpha + 1.34116 prot_Q8K023 → H+ + NADPH + Prostaglandin D2  (cytoplasm)
   Genes: Akr1c18

78. HMR 1332 (reversible) (HMR_1332_REV)
   Prostaglandin D2 + 0.910841 prot_standard → Prostaglandin J2 + H2O  (cytoplasm)

79. HMR 1332 (HMR_1332)
   Prostaglandin J2 + H2O + 0.910841 prot_standard → Prostaglandin D2  (cytoplasm)

80. Prostaglandin-H2 D-isomerase [Precursor] (reversible) (PGDI_REV_EXP_1), EC 5.3.99.2
   Prostaglandin D2 + 6.15965 prot_O09114 → Prostaglandin H2  (cytoplasm)
   Genes: Ptgds

81. Prostaglandin-H2 D-isomerase [Precursor] (PGDI_EXP_2), EC 5.3.99.2
   Prostaglandin H2 + 2.44392 prot_Q9JHF7 → Prostaglandin D2  (cytoplasm)
   Genes: Hpgds

82. Prostaglandin-H2 D-isomerase [Precursor] (reversible) (PGDI_REV_EXP_2), EC 5.3.99.2
   Prostaglandin D2 + 0.00282237 prot_Q9JHF7 → Prostaglandin H2  (cytoplasm)
   Genes: Hpgds

83. Prostaglandin E synthase (PGESc_EXP_1), EC 5.3.99.3
   Prostaglandin H2 + 0.104006 prot_Q9R0Q7 → Prostaglandin E2  (cytoplasm)
   Genes: Ptges3

84. Carbonyl reductase [NADPH] 1 (CBR2), EC 1.1.1.189
   H+ + NADPH + Prostaglandin E2 + 0.340456 prot_B2RXY7 → NADP+ + Prostaglandin F2Alpha  (cytoplasm)
   Genes: Cbr1

85. Prostaglandin-F Synthase (RE2799C)
   NADP+ + Prostaglandin F2Alpha + 0.910841 prot_standard → H+ + NADPH + Prostaglandin H2  (cytoplasm)

86. Prostaglandin E synthase (PGESc_EXP_2), EC 5.3.99.3
   Prostaglandin H2 + 0.00289291 prot_A0A0A6YWP8 → Prostaglandin E2  (cytoplasm)
   Genes: Ptges2

87. HMR 1321 (reversible) (HMR_1321_REV_EXP_1)
   Prostaglandin E2 + 0.110315 prot_J3QMX0 → Prostaglandin-A2 + H2O  (cytoplasm)
   Genes: Rpp14

88. HMR 1321 (HMR_1321_EXP_1)
   Prostaglandin-A2 + H2O + 0.519315 prot_J3QMX0 → Prostaglandin E2  (cytoplasm)
   Genes: Rpp14